Biosynthesis of secondary metabolites - Pseudomonas monsensis (part 2 of 3)
KEGG pathway pmoe01110
Organism: Pseudomonas monsensis (Prokaryotes > Bacteria > other Gammaproteobacteria > Pseudomonas)
Genes are placed on KEGG's reference pathway by orthology. The organism may not use every step.

[Glyoxylate cycle (module M00012, partly present)]
1. Acetyl-CoA + Oxaloacetate <=> Citrate. Citrate + CoA <=> Acetyl-CoA + H2O + Oxaloacetate (R00351, EC 2.3.3.1, 2.3.3.5). Catalysed by citrate synthase: gltA (HV782_009070); 2-methylcitrate synthase: prpC (HV782_010000).
2. Citrate <=> cis-Aconitate. Citrate <=> cis-Aconitate + H2O (R01325, EC 4.2.1.3). Catalysed by aconitate hydratase 2 / 2-methylisocitrate dehydratase: acnB (HV782_012035); aconitate hydratase A / 2-methylisocitrate dehydratase: acnA (HV782_019890).
3. cis-Aconitate <=> Isocitrate. Isocitrate <=> cis-Aconitate + H2O (R01900, EC 4.2.1.3). Catalysed by aconitate hydratase 2 / 2-methylisocitrate dehydratase: acnB; aconitate hydratase A / 2-methylisocitrate dehydratase: acnA.
4. Isocitrate <=> Glyoxylate. Isocitrate <=> Succinate + Glyoxylate (R00479, EC 4.1.3.1). Catalysed by isocitrate/methylisocitrate lyase: aceA (HV782_018420).
5. Acetyl-CoA + Glyoxylate <=> (S)-Malate. (S)-Malate + CoA <=> Acetyl-CoA + H2O + Glyoxylate (R00472, EC 2.3.3.9). Catalysed by malate synthase: HV782_026760.
6. (S)-Malate <=> Oxaloacetate. Reaction R00342. No gene is listed for this step.

[Trehalose biosynthesis, D-glucose-1P => trehalose (module M00565, partly present)]
1. D-Glucose 1-phosphate <=> ADP-glucose. Reaction R00948. No gene is listed for this step.
2. ADP-glucose <=> Amylose. ADP-glucose + Amylose <=> ADP + Amylose (R02421, EC 2.4.1.21). Catalysed by starch synthase: glgA (HV782_016005).
3. Amylose <=> Starch (R02110, EC 2.4.1.18). Catalysed by 1,4-alpha-glucan branching enzyme: glgB (HV782_016075).
4. Starch <=> Maltodextrin. Starch + n H2O <=> (n+1) Maltodextrin (R11261, EC 3.2.1.68). Catalysed by isoamylase: glgX (HV782_016030).
5. Maltodextrin <=> 1-alpha-D-[(1->4)-alpha-D-Glucosyl](n-1)-alpha-D-glucopyranoside (R01824, EC 5.4.99.15). Catalysed by (1->4)-alpha-D-glucan 1-alpha-D-glucosylmutase: HV782_016020.
6. 1-alpha-D-[(1->4)-alpha-D-Glucosyl](n-1)-alpha-D-glucopyranoside <=> alpha,alpha-Trehalose. 1-alpha-D-[(1->4)-alpha-D-Glucosyl](n-1)-alpha-D-glucopyranoside + H2O <=> alpha,alpha-Trehalose + Maltodextrin (R11256, EC 3.2.1.141). Catalysed by maltooligosyltrehalose trehalohydrolase: treZ (HV782_016010).

[Ornithine-ammonia cycle (module M00978, partly present)]
1. Ammonia <=> L-Glutamine. ATP + L-Glutamate + Ammonia <=> ADP + Orthophosphate + L-Glutamine (R00253, EC 6.3.1.2). Catalysed by glutamine synthetase: glnA (HV782_002765), HV782_011630, HV782_015020, HV782_015400, HV782_017620, HV782_017725, HV782_021735, HV782_027840, HV782_027850.
2. L-Glutamine <=> Carbamoyl phosphate. 2 ATP + L-Glutamine + HCO3- + H2O <=> 2 ADP + Orthophosphate + L-Glutamate + Carbamoyl phosphate (R00575, EC 6.3.5.5). Catalysed by carbamoyl-phosphate synthase large subunit: carB (HV782_004860); carbamoyl-phosphate synthase small subunit: carA (HV782_004855).
3. Carbamoyl phosphate <=> L-Citrulline. Carbamoyl phosphate + L-Ornithine <=> Orthophosphate + L-Citrulline (R01398, EC 2.1.3.3). Catalysed by ornithine carbamoyltransferase: HV782_022410, argF (HV782_023160).
4. L-Citrulline <=> N-(L-Arginino)succinate. ATP + L-Citrulline + L-Aspartate <=> AMP + Diphosphate + N-(L-Arginino)succinate (R01954, EC 6.3.4.5). Catalysed by argininosuccinate synthase: HV782_023110.
5. N-(L-Arginino)succinate <=> L-Arginine. N-(L-Arginino)succinate <=> Fumarate + L-Arginine (R01086, EC 4.3.2.1). Catalysed by argininosuccinate lyase: argH (HV782_015520), argH (HV782_028250).
6. L-Arginine <=> CO2 + Ammonia. Reaction R13308. No gene is listed for this step.

[C10-C20 isoprenoid biosynthesis, bacteria (module M00364, partly present)]
1. Dimethylallyl diphosphate + Isopentenyl diphosphate <=> Geranyl diphosphate. Dimethylallyl diphosphate + Isopentenyl diphosphate <=> Diphosphate + Geranyl diphosphate (R01658, EC 2.5.1.1). Catalysed by geranylgeranyl diphosphate synthase, type II: ispA (HV782_025835).
2. Geranyl diphosphate + Isopentenyl diphosphate <=> trans,trans-Farnesyl diphosphate. Geranyl diphosphate + Isopentenyl diphosphate <=> Diphosphate + trans,trans-Farnesyl diphosphate (R02003, EC 2.5.1.10). Catalysed by geranylgeranyl diphosphate synthase, type II: ispA.
3. trans,trans-Farnesyl diphosphate + Isopentenyl diphosphate <=> Geranylgeranyl diphosphate. trans,trans-Farnesyl diphosphate + Isopentenyl diphosphate <=> Diphosphate + Geranylgeranyl diphosphate (R02061, EC 2.5.1.29). Catalysed by geranylgeranyl diphosphate synthase, type II: ispA.

[Further reactions]
3-Oxo-OPC8-CoA <=> OPC6-CoA. OPC6-CoA + Acetyl-CoA <=> CoA + 3-Oxo-OPC8-CoA (R07891, EC 2.3.1.16). Catalysed by acetyl-CoA acyltransferase: fadA (HV782_019830), HV782_020910.
3-Oxo-OPC6-CoA <=> OPC4-CoA. OPC4-CoA + Acetyl-CoA <=> CoA + 3-Oxo-OPC6-CoA (R07895, EC 2.3.1.16). Catalysed by acetyl-CoA acyltransferase: fadA, HV782_020910.
3-Oxo-OPC4-CoA <=> (+)-7-Isojasmonic acid CoA. (+)-7-Isojasmonic acid CoA + Acetyl-CoA <=> CoA + 3-Oxo-OPC4-CoA (R07899, EC 2.3.1.16). Catalysed by acetyl-CoA acyltransferase: fadA, HV782_020910.
Acetyl-CoA <=> Acetoacetyl-CoA. 2 Acetyl-CoA <=> CoA + Acetoacetyl-CoA (R00238, EC 2.3.1.16, 2.3.1.9). Catalysed by acetyl-CoA C-acetyltransferase: HV782_004275, HV782_009775, HV782_011700, HV782_015585; acetyl-CoA acyltransferase: fadA, HV782_020910.
trans-Anhydromevalonate 5-phosphate <=> Isopentenyl phosphate. trans-Anhydromevalonate 5-phosphate <=> Isopentenyl phosphate + CO2 (R12895, EC 4.1.1.126). Catalysed by flavin prenyltransferase: HV782_011860, ubiX.
1,4-Dihydroxy-2-naphthoyl-CoA <=> 1,4-Dihydroxy-2-naphthoate. 1,4-Dihydroxy-2-naphthoyl-CoA + H2O <=> 1,4-Dihydroxy-2-naphthoate + CoA (R07262, EC 3.1.2.28). Catalysed by 1,4-dihydroxy-2-naphthoyl-CoA hydrolase: HV782_021470.
2-Phosphoglycolate <=> Glycolate. 2-Phosphoglycolate + H2O <=> Glycolate + Orthophosphate (R01334, EC 3.1.3.18). Catalysed by phosphoglycolate phosphatase: HV782_001500, HV782_021235, HV782_026445.
Glycolate + Oxygen <=> Glyoxylate + Hydrogen peroxide (R00475, EC 1.1.3.15). Catalysed by glycolate dehydrogenase FAD-linked subunit: glcD (HV782_011565); glycolate dehydrogenase FAD-binding subunit: glcE (HV782_011560); glycolate dehydrogenase iron-sulfur subunit: glcF (HV782_011555).
Hydrogen peroxide <=> Oxygen. 2 Hydrogen peroxide <=> Oxygen + 2 H2O (R00009, EC 1.11.1.6). Catalysed by catalase: katE (HV782_001350), HV782_016605, HV782_018755, katB (HV782_025210), HV782_026075.
Glyoxylate + L-Glutamate <=> 2-Oxoglutarate + Glycine. Glycine + 2-Oxoglutarate <=> Glyoxylate + L-Glutamate (R00372, EC 2.6.1.-). Catalysed by 2-aminoadipate transaminase: HV782_009600.
Glycine <=> L-Serine. 5,10-Methylenetetrahydrofolate + Glycine + H2O <=> Tetrahydrofolate + L-Serine (R00945, EC 2.1.2.1). Catalysed by glycine hydroxymethyltransferase: HV782_008455, HV782_025160, HV782_026885.
Hydroxypyruvate <=> D-Glycerate. D-Glycerate + NAD+ <=> Hydroxypyruvate + NADH + H+ (R01388, EC 1.1.1.29, 1.1.1.81). Catalysed by glycerate dehydrogenase: HV782_024270; glyoxylate/hydroxypyruvate/2-ketogluconate reductase: HV782_005725.
Hydroxypyruvate <=> D-Glycerate. D-Glycerate + NADP+ <=> Hydroxypyruvate + NADPH + H+ (R01392, EC 1.1.1.79, 1.1.1.81). Catalysed by glyoxylate/hydroxypyruvate/2-ketogluconate reductase: HV782_005725.
Glycine <=> Ammonia. Glycine + Tetrahydrofolate + NAD+ <=> 5,10-Methylenetetrahydrofolate + Ammonia + CO2 + NADH + H+ (R01221, EC 1.4.1.27). Catalysed by glycine cleavage system P protein (glycine dehydrogenase): gcvP (HV782_022435), gcvP (HV782_027940); dihydrolipoyl dehydrogenase: lpdA (HV782_000850), lpdA (HV782_009105), lpdA (HV782_017965); glycine cleavage system T protein (aminomethyltransferase): gcvT (HV782_022445), gcvT (HV782_027955); glycine cleavage system H protein: gcvH (HV782_022430), gcvH (HV782_027950).
Demethylmenaquinol <=> Menaquinol. Demethylmenaquinol + S-Adenosyl-L-methionine <=> Menaquinol + S-Adenosyl-L-homocysteine (R09736, EC 2.1.1.163). Catalysed by demethylmenaquinone methyltransferase / 2-methoxy-6-polyprenyl-1,4-benzoquinol methylase: ubiE.
D-Fructose 6-phosphate <=> D-Mannose 6-phosphate. D-Mannose 6-phosphate <=> D-Fructose 6-phosphate (R00772, EC 5.3.1.8). Catalysed by mannose-1-phosphate guanylyltransferase / mannose-6-phosphate isomerase: HV782_005795, HV782_020760.
D-Mannose 6-phosphate <=> D-Mannose 1-phosphate (R01818, EC 5.4.2.8). Catalysed by phosphomannomutase / phosphoglucomutase: HV782_000140, HV782_020755.
D-Mannose 1-phosphate <=> GDP-mannose. GTP + D-Mannose 1-phosphate <=> Diphosphate + GDP-mannose (R00885, EC 2.7.7.13). Catalysed by mannose-1-phosphate guanylyltransferase / mannose-6-phosphate isomerase: HV782_005795, HV782_020760.
Anthraniloyl-CoA <=> 2-Methylquinolin-4-ol. Anthraniloyl-CoA + 2 Malonyl-CoA <=> 2-Methylquinolin-4-ol + 3 CO2 + 3 CoA (R12049, EC 2.3.1.-). Catalysed by acyl carrier protein: acpP (HV782_021195).
Indoleglycerol phosphate <=> Indole. Indoleglycerol phosphate <=> Indole + D-Glyceraldehyde 3-phosphate (R02340, EC 4.2.1.20). Catalysed by tryptophan synthase alpha chain: trpA; tryptophan synthase beta chain: trpB.
L-Methionine <=> S-Adenosyl-L-methionine. Orthophosphate + Diphosphate + S-Adenosyl-L-methionine <=> ATP + L-Methionine + H2O (R00177, EC 2.5.1.6). Catalysed by S-adenosylmethionine synthetase: metK (HV782_027175).
L-4-Hydroxyphenylglycine + L-Arginine + L-Serine <=> Nocardicin G. 5 ATP + 3 L-4-Hydroxyphenylglycine + L-Arginine + L-Serine + H2O <=> 5 AMP + 5 Diphosphate + Nocardicin G + L-4-Hydroxyphenylglycyl-L-arginine (R10880). Catalysed by MbtH protein: HV782_020090.
N6-Hydroxy-L-lysine <=> N6-Acetyl-N6-hydroxy-L-lysine. Acetyl-CoA + N6-Hydroxy-L-lysine <=> CoA + N6-Acetyl-N6-hydroxy-L-lysine (R03168, EC 2.3.1.102). Catalysed by acetyl CoA:N6-hydroxylysine acetyl transferase: HV782_020150.
L-Arogenate <=> L-Phenylalanine. L-Arogenate <=> L-Phenylalanine + H2O + CO2 (R00691, EC 4.2.1.51, 4.2.1.91). Catalysed by cyclohexadienyl dehydratase: HV782_019505; chorismate mutase / prephenate dehydratase: pheA.
3-Dehydroshikimate <=> 3,4-Dihydroxybenzoate. 3-Dehydroshikimate <=> 3,4-Dihydroxybenzoate + H2O (R01627, EC 4.2.1.118). Catalysed by 3-dehydroshikimate dehydratase: HV782_025290.
L-Glutamate + L-Cysteine => gamma-L-Glutamyl-L-cysteine. ATP + L-Glutamate + L-Cysteine <=> ADP + Orthophosphate + gamma-L-Glutamyl-L-cysteine (R00894, EC 6.3.2.2). Catalysed by glutamate---cysteine ligase: gshA (HV782_002315).
trans,trans-Farnesyl diphosphate <=> di-trans,poly-cis-Undecaprenyl diphosphate. trans,trans-Farnesyl diphosphate + 8 Isopentenyl diphosphate <=> di-trans,poly-cis-Undecaprenyl diphosphate + 8 Diphosphate (R06447, EC 2.5.1.31). Catalysed by undecaprenyl diphosphate synthase: uppS (HV782_006595).
trans,trans-Farnesyl diphosphate <=> all-trans-Octaprenyl diphosphate. trans,trans-Farnesyl diphosphate + 5 Isopentenyl diphosphate <=> all-trans-Octaprenyl diphosphate + 5 Diphosphate (R09248, EC 2.5.1.90). Catalysed by octaprenyl-diphosphate synthase: HV782_025080.
Acyl-carrier protein + Malonyl-CoA <=> Malonyl-[acyl-carrier protein]. Malonyl-CoA + Acyl-carrier protein <=> CoA + Malonyl-[acyl-carrier protein] (R01626, EC 2.3.1.39). Catalysed by [acyl-carrier-protein] S-malonyltransferase: fabD (HV782_021205).
Acetyl-CoA <=> Malonyl-CoA. ATP + Acetyl-CoA + HCO3- <=> ADP + Orthophosphate + Malonyl-CoA (R00742, EC 6.4.1.2). Catalysed by acetyl-CoA carboxylase, biotin carboxylase subunit: accC (HV782_004090); acetyl-CoA carboxylase carboxyl transferase subunit alpha: HV782_006655; acetyl-CoA carboxylase carboxyl transferase subunit beta: accD (HV782_010745); acetyl-CoA carboxylase biotin carboxyl carrier protein: accB (HV782_004095).
Acetaldehyde <=> Acetate. Acetaldehyde + NAD+ + H2O <=> Acetate + NADH + H+ (R00710, EC 1.2.1.3). Catalysed by alcohol / (R,R)-butanediol / aldehyde dehydrogenase: HV782_012145.
Acetate <=> Acetyl-CoA. ATP + Acetate + CoA <=> AMP + Diphosphate + Acetyl-CoA (R00235, EC 6.2.1.1). Catalysed by acetyl-CoA synthetase: HV782_015595, acs (HV782_021945), acs (HV782_024820).
Propanoyl-CoA + Acetyl-CoA <=> 2-Methylacetoacetyl-CoA. Propanoyl-CoA + Acetyl-CoA <=> CoA + 2-Methylacetoacetyl-CoA (R00927, EC 2.3.1.16). Catalysed by acetyl-CoA acyltransferase: fadA, HV782_020910.
cis-beta-D-Glucosyl-2-hydroxycinnamate <=> cis-2-Hydroxycinnamate. cis-beta-D-Glucosyl-2-hydroxycinnamate + H2O <=> cis-2-Hydroxycinnamate + D-Glucose (R04998, EC 3.2.1.21). Catalysed by beta-glucosidase: bglX (HV782_007510).
Acetaldehyde <=> Acetate. Acetaldehyde + NADP+ + H2O <=> Acetate + NADPH + H+ (R00711, EC 1.2.1.-). Catalysed by aldehyde dehydrogenase: HV782_025735.
Malonyl-CoA <=> Dodecanoyl-[acyl-carrier protein]. Malonyl-CoA + Acetyl-CoA <=> Dodecanoyl-[acyl-carrier protein] (R11671). Catalysed by 3-oxoacyl-[acyl-carrier protein] reductase: HV782_004270, HV782_004570, HV782_009940, HV782_014665, HV782_015045, fabG (HV782_021200), HV782_023050; enoyl-[acyl-carrier protein] reductase I: HV782_017435; [acyl-carrier-protein] S-malonyltransferase: fabD.
4-Hydroxybenzoyl-CoA <=> 4-Hydroxybenzoate. 4-Hydroxybenzoyl-CoA + H2O <=> 4-Hydroxybenzoate + CoA (R01301, EC 3.1.2.23). Catalysed by 4-hydroxybenzoyl-CoA thioesterase: ybgC (HV782_022510).
L-Aspartate <=> Oxaloacetate. L-Aspartate + 2-Oxoglutarate <=> Oxaloacetate + L-Glutamate (R00355, EC 2.6.1.1). Catalysed by aspartate aminotransferase: HV782_008510.
Oxaloacetate <=> Phosphoenolpyruvate. ATP + Oxaloacetate <=> ADP + Phosphoenolpyruvate + CO2 (R00341, EC 4.1.1.49). Catalysed by phosphoenolpyruvate carboxykinase (ATP): HV782_002370.
Pyruvate <=> Phosphoenolpyruvate. ATP + Pyruvate + H2O <=> AMP + Phosphoenolpyruvate + Orthophosphate (R00199, EC 2.7.9.2). Catalysed by pyruvate, water dikinase: ppsA (HV782_010040).
Pyruvate <=> Phosphoenolpyruvate. ATP + Pyruvate <=> ADP + Phosphoenolpyruvate (R00200, EC 2.7.1.40). Catalysed by pyruvate kinase: pyk (HV782_008980), pyk (HV782_022740).
Pyruvate <=> Acetyl-CoA. Pyruvate + CoA + NAD+ <=> Acetyl-CoA + CO2 + NADH + H+ (R00209, EC 1.2.1.104). Catalysed by pyruvate dehydrogenase E1 component: aceE (HV782_003250); dihydrolipoyl dehydrogenase: lpdA; pyruvate dehydrogenase E2 component (dihydrolipoyllysine-residue acetyltransferase): aceF (HV782_003245).
4-Coumarate <=> 4-Hydroxystyrene. 4-Coumarate <=> 4-Hydroxystyrene + CO2 (R02952, EC 4.1.1.102). Catalysed by flavin prenyltransferase: HV782_011860, ubiX.
Sinapyl alcohol <=> Syringyl lignin (R03919, EC 1.11.1.21). Catalysed by catalase-peroxidase: katG (HV782_017315).
Dopamine <=> 3,4-Dihydroxyphenylacetaldehyde. Dopamine + H2O + Oxygen <=> 3,4-Dihydroxyphenylacetaldehyde + Ammonia + Hydrogen peroxide (R04300, EC 1.4.3.4). Catalysed by monoamine oxidase: HV782_027260.
L-Tyrosine <=> 3,4-Dihydroxy-L-phenylalanine. L-Tyrosine + Oxygen <=> 3,4-Dihydroxy-L-phenylalanine + H2O (R00731, EC 1.14.18.1). Catalysed by tyrosinase: HV782_015130, HV782_015135, HV782_017940.
L-Tyrosine <=> 3-(4-Hydroxyphenyl)pyruvate. L-Tyrosine + 2-Oxoglutarate <=> 3-(4-Hydroxyphenyl)pyruvate + L-Glutamate (R00734, EC 2.6.1.1, 2.6.1.57, 2.6.1.9). Catalysed by aspartate aminotransferase: HV782_008510; histidinol-phosphate aminotransferase: hisC; aromatic-amino-acid transaminase: HV782_010605.
Tyramine <=> Dopamine. Tyramine + Oxygen + NADH + H+ <=> Dopamine + NAD+ + H2O (R02383, EC 1.14.18.1). Catalysed by tyrosinase: HV782_015130, HV782_015135, HV782_017940.
Coniferyl alcohol <=> Guaiacyl lignin (R02596, EC 1.11.1.21). Catalysed by catalase-peroxidase: katG.
4-Coumaryl alcohol <=> p-Hydroxyphenyl lignin (R04007, EC 1.11.1.21). Catalysed by catalase-peroxidase: katG.
Dimethylallyl diphosphate <=> tRNA containing 6-isopentenyladenosine. Dimethylallyl diphosphate + tRNA adenine <=> Diphosphate + tRNA containing 6-isopentenyladenosine (R01122, EC 2.5.1.75). Catalysed by tRNA dimethylallyltransferase: miaA (HV782_003590).
Dimethylallyl diphosphate <=> 1-Hydroxy-2-methyl-2-butenyl 4-diphosphate. Dimethylallyl diphosphate + 2 Oxidized ferredoxin + H2O <=> 1-Hydroxy-2-methyl-2-butenyl 4-diphosphate + 2 Reduced ferredoxin + 2 H+ (R08210, EC 1.17.7.4). Catalysed by 4-hydroxy-3-methylbut-2-en-1-yl diphosphate reductase: ispH.
Menaquinone <=> Menaquinol. Menaquinone + H+ + NADH <=> Menaquinol + NAD+ (R02964, EC 1.6.5.2). Catalysed by NAD(P)H dehydrogenase (quinone): HV782_004600; NAD(P)H dehydrogenase (quinone): wrbA (HV782_021595).
2,3-Dihydroxybenzoate <=> Enterochelin. 6 ATP + 3 2,3-Dihydroxybenzoate + 3 L-Serine <=> Enterochelin + 6 AMP + 6 Diphosphate (R07644, EC 6.3.2.14). Catalysed by enterobactin synthetase component D / holo-[acyl-carrier protein] synthase: HV782_021655.
Phylloquinol <=> Phylloquinone. Phylloquinone + NADH + H+ <=> Phylloquinol + NAD+ (R03816, EC 1.6.5.2). Catalysed by NAD(P)H dehydrogenase (quinone): HV782_004600; NAD(P)H dehydrogenase (quinone): wrbA.
L-Valine <=> 3-Methyl-2-oxobutanoic acid. L-Valine + Pyruvate <=> 3-Methyl-2-oxobutanoic acid + L-Alanine (R01215, EC 2.6.1.66). Catalysed by alanine-synthesizing transaminase: HV782_020360.
L-Valine <=> 3-Methyl-2-oxobutanoic acid. L-Valine + H2O + NAD+ <=> 3-Methyl-2-oxobutanoic acid + Ammonia + NADH + H+ (R01434, EC 1.4.1.9). Catalysed by leucine dehydrogenase: HV782_005640.
L-Isoleucine <=> (S)-3-Methyl-2-oxopentanoic acid. L-Isoleucine + NAD+ + H2O <=> (S)-3-Methyl-2-oxopentanoic acid + Ammonia + NADH + H+ (R02196, EC 1.4.1.9). Catalysed by leucine dehydrogenase: HV782_005640.
2-Oxoglutarate <=> Succinyl-CoA. 2-Oxoglutarate + CoA + NAD+ <=> Succinyl-CoA + CO2 + NADH + H+ (R08549, EC 1.2.1.105). Catalysed by 2-oxoglutarate dehydrogenase E1 component: HV782_009095; dihydrolipoyl dehydrogenase: lpdA; 2-oxoglutarate dehydrogenase E2 component (dihydrolipoamide succinyltransferase): odhB (HV782_009100).
L-Glutamate <=> 2-Oxoglutarate. 2 L-Glutamate + NADP+ <=> L-Glutamine + 2-Oxoglutarate + NADPH + H+ (R00114, EC 1.4.1.13). Catalysed by glutamate synthase (NADPH) large chain: gltB (HV782_003105); glutamate synthase (NADPH) small chain: HV782_003110.
L-Glutamate <=> L-Glutamyl 5-phosphate. ATP + L-Glutamate <=> ADP + L-Glutamyl 5-phosphate (R00239, EC 2.7.2.11). Catalysed by glutamate 5-kinase: proB (HV782_025060).
L-Glutamate <=> N-Acetyl-L-glutamate. Acetyl-CoA + L-Glutamate <=> CoA + N-Acetyl-L-glutamate (R00259, EC 2.3.1.1). Catalysed by glutamate N-acetyltransferase / amino-acid N-acetyltransferase: argJ (HV782_022610); amino-acid N-acetyltransferase: argA (HV782_027905).
N-Acetyl-L-glutamate <=> N-Acetyl-L-glutamate 5-phosphate. ATP + N-Acetyl-L-glutamate <=> ADP + N-Acetyl-L-glutamate 5-phosphate (R02649, EC 2.7.2.8). Catalysed by acetylglutamate kinase: argB (HV782_000145).
L-Glutamate + L-Aspartate 4-semialdehyde <=> 2-Oxoglutarate + L-2,4-Diaminobutanoate (R06977, EC 2.6.1.76). Catalysed by diaminobutyrate-2-oxoglutarate transaminase: HV782_020095.
Uroporphyrinogen I <=> Coproporphyrinogen I. Uroporphyrinogen I <=> Coproporphyrinogen I + 4 CO2 (R04972, EC 4.1.1.37). Catalysed by uroporphyrinogen decarboxylase: hemE.
Protoporphyrin <=> Magnesium protoporphyrin. ATP + Protoporphyrin + Magnesium cation + H2O <=> ADP + Orthophosphate + Magnesium protoporphyrin + 2 H+ (R03877, EC 6.6.1.1). Catalysed by magnesium chelatase subunit I: HV782_013430.
Heme <=> Heme O. Heme + H2O + trans,trans-Farnesyl diphosphate <=> Heme O + Diphosphate (R07411, EC 2.5.1.141). Catalysed by heme o synthase: cyoE (HV782_001375), cyoE (HV782_023885).
Heme O <=> Heme A. Heme O + H2O + 2 Acceptor <=> Heme A + 2 Reduced acceptor (R07412, EC 1.17.99.9). Catalysed by heme a synthase: HV782_001380.
Heme <=> Biliverdin-IX-delta. Heme + 3 Reduced acceptor + 3 Oxygen <=> Biliverdin-IX-delta + CO + Fe2+ + 3 Acceptor + 3 H2O (R11816, EC 1.14.99.58). Catalysed by heme oxygenase (biliverdin-IX-beta and delta-forming): HV782_022370; heme oxygenase (biliverdin-IX-beta and delta-forming): HV782_023045.
3-Phospho-D-glycerate <=> 3-Phospho-D-glyceroyl phosphate. ATP + 3-Phospho-D-glycerate <=> ADP + 3-Phospho-D-glyceroyl phosphate (R01512, EC 2.7.2.3). Catalysed by phosphoglycerate kinase: HV782_027155.
3-Phospho-D-glycerate <=> 3-Phosphonooxypyruvate. 3-Phospho-D-glycerate + NAD+ <=> 3-Phosphonooxypyruvate + NADH + H+ (R01513, EC 1.1.1.95). Catalysed by D-3-phosphoglycerate dehydrogenase / 2-oxoglutarate reductase: serA (HV782_027755).
Glycine <=> Hydrogen cyanide. Glycine + 2 Acceptor <=> Hydrogen cyanide + CO2 + 2 Reduced acceptor (R05704, EC 1.4.99.5). Catalysed by hydrogen cyanide synthase HcnA: HV782_018060; hydrogen cyanide synthase HcnB: hcnB (HV782_018055); hydrogen cyanide synthase HcnC: hcnC (HV782_018050).
L-Serine <=> Pyruvate. L-Serine <=> Pyruvate + Ammonia (R00220, EC 4.3.1.17, 4.3.1.19). Catalysed by L-serine dehydratase: HV782_005665, HV782_022440, HV782_027025; threonine dehydratase: ilvA (HV782_014395), ilvA (HV782_027725).
L-Serine <=> O-Phospho-L-serine. O-Phospho-L-serine + H2O <=> L-Serine + Orthophosphate (R00582, EC 3.1.3.3). Catalysed by phosphoserine phosphatase: serB (HV782_003495); phosphoserine / homoserine phosphotransferase: thrH.
O-Phospho-L-serine <=> 3-Phosphonooxypyruvate. O-Phospho-L-serine + 2-Oxoglutarate <=> 3-Phosphonooxypyruvate + L-Glutamate (R04173, EC 2.6.1.52). Catalysed by phosphoserine aminotransferase: serC (HV782_020820).
L-Serine <=> L-Cysteine. L-Serine + Hydrogen sulfide <=> L-Cysteine + H2O (R00891, EC 4.2.1.22). Catalysed by cystathionine beta-synthase: HV782_012800.
L-Serine <=> L-Cystathionine. L-Serine + L-Homocysteine <=> L-Cystathionine + H2O (R01290, EC 4.2.1.22). Catalysed by cystathionine beta-synthase: HV782_012800.
L-Cystathionine <=> L-Cysteine. L-Cystathionine + H2O <=> L-Cysteine + Ammonia + 2-Oxobutanoate (R01001, EC 4.4.1.1). Catalysed by cystathionine gamma-lyase: HV782_012795.
L-Cystathionine <=> L-Homocysteine. L-Cystathionine + H2O <=> L-Homocysteine + Ammonia + Pyruvate (R01286, EC 4.4.1.13). Catalysed by cysteine-S-conjugate beta-lyase: HV782_014925.
L-Homocysteine <=> L-Methionine. 5-Methyltetrahydrofolate + L-Homocysteine <=> Tetrahydrofolate + L-Methionine (R00946, EC 2.1.1.13). Catalysed by 5-methyltetrahydrofolate--homocysteine methyltransferase: metH (HV782_013380).
2-(2'-Methylthio)ethylmalic acid <=> 3-(2'-Methylthio)ethylmalic acid (R08620, EC 4.2.1.170). Catalysed by 3-isopropylmalate/(R)-2-methylmalate dehydratase large subunit: leuC.
2-Oxo-5-methylthiopentanoic acid <=> Homomethionine. 2-Oxo-5-methylthiopentanoic acid + L-Amino acid <=> Homomethionine + 2-Oxo acid (R08622, EC 2.6.1.-). Catalysed by branched-chain amino acid aminotransferase: HV782_017970.
L-Homocysteine <=> L-Methionine. 5-Methyltetrahydropteroyltri-L-glutamate + L-Homocysteine <=> Tetrahydropteroyltri-L-glutamate + L-Methionine (R04405, EC 2.1.1.14). Catalysed by 5-methyltetrahydropteroyltriglutamate--homocysteine methyltransferase: metE (HV782_012805).
D-Glycerate <=> 2-Phospho-D-glycerate. D-Glycerate + ATP <=> 2-Phospho-D-glycerate + ADP (R08572, EC 2.7.1.165). Catalysed by glycerate 2-kinase: HV782_014280; glycerate 2-kinase: HV782_008985.
2-Phospho-D-glycerate <=> Phosphoenolpyruvate. 2-Phospho-D-glycerate <=> Phosphoenolpyruvate + H2O (R00658, EC 4.2.1.11). Catalysed by enolase 1/2/3: eno (HV782_006675).
2-Phospho-D-glycerate <=> 3-Phospho-D-glycerate (R01518, EC 5.4.2.12). Catalysed by 2,3-bisphosphoglycerate-independent phosphoglycerate mutase: gpmI (HV782_002715).
Ammonia <=> Carbamoyl phosphate. ATP + Ammonia + HCO3- <=> ADP + Carbamoyl phosphate + H2O (R00150, EC 2.7.2.2). Catalysed by carbamate kinase: arcC (HV782_022415).
Ammonia <=> L-Glutamine. L-Glutamine + H2O <=> L-Glutamate + Ammonia (R00256, EC 3.5.1.2, 3.5.1.38, 6.3.5.5). Catalysed by glutaminase: glsB (HV782_012070); carbamoyl-phosphate synthase large subunit: carB; carbamoyl-phosphate synthase small subunit: carA; glutamin-(asparagin-)ase: HV782_010850.
L-Proline <=> (S)-1-Pyrroline-5-carboxylate. L-Proline + NAD+ <=> (S)-1-Pyrroline-5-carboxylate + NADH + H+ (R01248, EC 1.5.1.2). Catalysed by pyrroline-5-carboxylate reductase: HV782_027420.
L-Proline <=> (S)-1-Pyrroline-5-carboxylate. L-Proline + NADP+ <=> (S)-1-Pyrroline-5-carboxylate + NADPH + H+ (R01251, EC 1.5.1.2). Catalysed by pyrroline-5-carboxylate reductase: HV782_027420.
L-Proline <=> (S)-1-Pyrroline-5-carboxylate. L-Proline + Quinone <=> (S)-1-Pyrroline-5-carboxylate + Hydroquinone (R01253, EC 1.5.5.2). Catalysed by RHH-type transcriptional regulator, proline utilization regulon repressor / proline dehydrogenase / delta 1-pyrroline-5-carboxylate dehydrogenase: putA (HV782_003200).
ATP + Glycerol <=> ADP + sn-Glycerol 3-phosphate (R00847, EC 2.7.1.30). Catalysed by glycerol kinase: glpK (HV782_023185).
Links Glycerol and Glycerone. Glycerol + NAD+ <=> Glycerone + NADH + H+ (R01034, EC 1.1.1.6). Catalysed by glycerol dehydrogenase: HV782_014670.
Links Triacylglycerol and 1,2-Diacyl-sn-glycerol. Triacylglycerol + H2O <=> 1,2-Diacyl-sn-glycerol + Fatty acid (R02250, EC 3.1.1.3). Catalysed by triacylglycerol lipase: HV782_003870, HV782_013555.
CDP-diacylglycerol <=> Phosphatidylserine. CDP-diacylglycerol + L-Serine <=> CMP + Phosphatidylserine (R01800, EC 2.7.8.8). Catalysed by CDP-diacylglycerol---serine O-phosphatidyltransferase: pssA (HV782_015625); CDP-diacylglycerol---serine O-phosphatidyltransferase: pssA (HV782_024670).
Phosphatidylserine <=> Phosphatidylethanolamine. Phosphatidylserine <=> Phosphatidylethanolamine + CO2 (R02055, EC 4.1.1.65). Catalysed by phosphatidylserine decarboxylase: psd (HV782_003505).
Phosphatidate <=> CDP-diacylglycerol. CTP + Phosphatidate <=> Diphosphate + CDP-diacylglycerol (R01799, EC 2.7.7.41). Catalysed by phosphatidate cytidylyltransferase: HV782_006600.
CDP-diacylglycerol <=> Phosphatidylcholine. CDP-diacylglycerol + Choline <=> CMP + Phosphatidylcholine (R05794, EC 2.7.8.24). Catalysed by phosphatidylcholine synthase: HV782_011780.
Phosphatidate <=> 1-Acyl-sn-glycerol 3-phosphate. Phosphatidate + CoA <=> 1-Acyl-sn-glycerol 3-phosphate + Acyl-CoA (R02241, EC 2.3.1.51). Catalysed by 1-acyl-sn-glycerol-3-phosphate acyltransferase: HV782_001060, HV782_009795.
1,2-Diacyl-sn-glycerol <=> Phosphatidate. ATP + 1,2-Diacyl-sn-glycerol <=> ADP + Phosphatidate (R02240, EC 2.7.1.107). Catalysed by diacylglycerol kinase (ATP): HV782_006960.
ADP <=> ATP. ATP + NDP <=> ADP + Nucleoside triphosphate (R00331, EC 2.7.4.6). Catalysed by nucleoside-diphosphate kinase: ndk (HV782_023695).
L-Glutamate 5-semialdehyde <=> L-Glutamyl 5-phosphate. L-Glutamate 5-semialdehyde + Orthophosphate + NADP+ <=> L-Glutamyl 5-phosphate + NADPH + H+ (R03313, EC 1.2.1.41). Catalysed by glutamate-5-semialdehyde dehydrogenase: HV782_012075, HV782_025660.
N-Acetyl-L-glutamate 5-semialdehyde <=> N-Acetyl-L-glutamate 5-phosphate. N-Acetyl-L-glutamate 5-semialdehyde + Orthophosphate + NADP+ <=> N-Acetyl-L-glutamate 5-phosphate + NADPH + H+ (R03443, EC 1.2.1.38). Catalysed by N-acetyl-gamma-glutamyl-phosphate reductase: argC (HV782_026365).
L-Ornithine <=> Putrescine. L-Ornithine <=> Putrescine + CO2 (R00670, EC 4.1.1.17). Catalysed by ornithine decarboxylase: HV782_005055.
S-Adenosylmethioninamine + Putrescine <=> Spermidine. S-Adenosylmethioninamine + Putrescine <=> 5'-Methylthioadenosine + Spermidine (R01920, EC 2.5.1.16). Catalysed by spermidine synthase: speE (HV782_009740).
